Reactions with no subsystem in Lactobacillus sp. UMNPBX12 (part 2 of 2)
Subsystem of Lactobacillus sp. UMNPBX12 (Tjmoutinho/Lactobacillus), a genome-scale metabolic model of Lactobacillus sp. UMNPBX12. It holds 246 reactions and 178 genes.

120. NAD kinase (dTTP), EC 2.7.1.23
   NAD + TTP <=> NADP + H+ + dTDP  (cytosol)
   Genes: 2042035_._3_._peg_._1254

121. methionyl aminopeptidase
   H2O + gly-pro-L => Glycine + L-Proline  (cytosol)
   Genes: 2042035_._3_._peg_._1828 or 2042035_._3_._peg_._1923

122. isotetradecanoyl-phosphatidate cytidylyltransferase, EC 2.7.7.41
   CTP + 1,2-diisotetradecanoyl-sn-glycerol 3-phosphate <=> PPi + H+ + CDP-1,2-diisotetradecanoylglycerol  (cytosol)
   Genes: 2042035_._3_._peg_._86

123. lactate oxidation, EC 1.1.2.3
   L-Lactate + Ubiquinone-8 => Pyruvate + Ubiquinol-8  (cytosol)
   Genes: 2042035_._3_._peg_._1191 or 2042035_._3_._peg_._830 or 2042035_._3_._peg_._857

124. Biuret amidohydrolase, EC 3.5.1.84
   H2O + H+ + Biuret <=> CO2 + NH3 + Urea  (cytosol)
   Genes: 2042035_._3_._peg_._1148 or 2042035_._3_._peg_._1752

125. Undecaprenyl-diphospho-N-acetylmuramoyl-(N-acetylglucosamine)-, EC 6.3.1.2
   ATP + NH3 + Undecaprenyl-diphospho-N-acetylmuramoyl-(N-acetylglucosamine)-L-alanyl-D-glutamyl-L-lysyl-D-alanyl-D-alanine => ADP + Phosphate + H+ + Undecaprenyl-diphospho-N-acetylmuramoyl-(N-acetylglucosamine)-L-alanyl-D-glutaminyl-L-lysyl-D-alanyl-D-alanine  (cytosol)
   Genes: 2042035_._3_._peg_._1528

126. guanylate kinase (GMP:dATP)
   H+ + dATP + GMP <=> GDP + dADP  (cytosol)
   Genes: 2042035_._3_._peg_._1912

127. rxn03282, EC 1.1.1.1
   NAD + 5beta-Cholestane-3alpha,7alpha,26-triol <=> NADH + H+ + 3alpha,7alpha-Dihydroxy-5beta-cholestan-26-al  (cytosol)
   Genes: 2042035_._3_._peg_._895

128. Isomaltose 6-alpha-D-glucanohydrolase, EC 3.2.1.10
   H2O + Brachiose => 2 D-Glucose  (cytosol)
   Genes: 2042035_._3_._peg_._1311

129. RNA transcription
   => RNA transcription  (cytosol)
   Genes: 2042035_._3_._peg_._1888 and 2042035_._3_._peg_._347 and 2042035_._3_._peg_._378 and 2042035_._3_._peg_._410 and 2042035_._3_._peg_._411 and 2042035_._3_._peg_._6 and 2042035_._3_._peg_._696 and 2042035_._3_._peg_._697 and 2042035_._3_._peg_._91

130. CDP-diacylglycerol synthetase (n-C12:0), EC 2.7.7.41
   CTP + 1,2-didodecanoyl-sn-glycerol 3-phosphate <=> PPi + H+ + CDP-1,2-didodecanoylglycerol  (cytosol)
   Genes: 2042035_._3_._peg_._86

131. alpha-D-Hexose 1-phosphate 1,6-phosphomutase, EC 5.4.2.2
   alpha-D-Hexose 1-phosphate <=> alpha-D-Hexose 6-phosphate  (cytosol)
   Genes: 2042035_._3_._peg_._1314

132. formaldehyde:NAD+ oxidoreductase (mycothiol-formylating), EC 1.2.1.-, 1.2.1.66
   NAD + Formaldehyde + Mycothiol <=> NADH + H+ + S-Formylmycothiol  (cytosol)
   Genes: 2042035_._3_._peg_._1177

133. Acetyl-CoA:maltose O-acetyltransferase, EC 2.3.1.79
   Acetyl-CoA + Maltose => CoA + Acetyl-maltose  (cytosol)
   Genes: 2042035_._3_._peg_._878

134. aminopeptidase, EC 3.4.13.18
   H2O + Ala-Leu => L-Alanine + L-Leucine  (cytosol)
   Genes: 2042035_._3_._peg_._1828 or 2042035_._3_._peg_._1923

135. isotetradecanoyl-lipoteichoic acid synthesis (n=24), linked, unsubstituted, EC 2.7.8.12
   24 CDPglycerol + Diglucosyl-1,2 diisotetradecanoylglycerol <=> 24 CMP + 24 H+ + Isotetradecanoyllipoteichoic acid (n=24), linked, unsubstituted  (cytosol)
   Genes: 2042035_._3_._peg_._174

136. isotetradecanoyl-lipoteichoic acid synthesis (n=24), unlinked, D-alanine substituted
   24 ATP + 24 D-Alanine + Isotetradecanoyllipoteichoic acid (n=24), linked, unsubstituted => 24 PPi + 24 AMP + 48 H+ + Isotetradecanoyllipoteichoic acid (n=24), linked, D-alanine substituted  (cytosol)
   Genes: 2042035_._3_._peg_._1681

137. isotetradecanoyl-lipoteichoic acid synthesis (n=24), linked, glucose substituted, EC 2.4.1.52
   24 UDP-glucose + Isotetradecanoyllipoteichoic acid (n=24), linked, unsubstituted <=> 24 UDP + Isotetradecanoyllipoteichoic acid (n=24), linked, glucose substituted  (cytosol)
   Genes: 2042035_._3_._peg_._170

138. Secondary_alcohol:NAD+ oxidoreductase, EC 1.1.1.1
   NAD + Secondary alcohol <=> NADH + H+ + Ketone  (cytosol)
   Genes: 2042035_._3_._peg_._895

139. Protein biosynthesis
   => Protein biosynthesis  (cytosol)
   Genes: (2042035_._3_._peg_._1046 or 2042035_._3_._peg_._391) and (2042035_._3_._peg_._1521 or 2042035_._3_._peg_._996) and 2042035_._3_._peg_._1003 and 2042035_._3_._peg_._1004 and 2042035_._3_._peg_._1094 and 2042035_._3_._peg_._1109 and 2042035_._3_._peg_._1132 and 2042035_._3_._peg_._1158 and 2042035_._3_._peg_._1159 and 2042035_._3_._peg_._1188 and 2042035_._3_._peg_._1189 and 2042035_._3_._peg_._1237 and 2042035_._3_._peg_._1238 and 2042035_._3_._peg_._182 and 2042035_._3_._peg_._183 and 2042035_._3_._peg_._184 and 2042035_._3_._peg_._1875 and 2042035_._3_._peg_._1878 and 2042035_._3_._peg_._1901 and 2042035_._3_._peg_._1909 and 2042035_._3_._peg_._1924 and 2042035_._3_._peg_._1925 and 2042035_._3_._peg_._1973 and 2042035_._3_._peg_._216 and 2042035_._3_._peg_._269 and 2042035_._3_._peg_._3 and 2042035_._3_._peg_._31 and 2042035_._3_._peg_._334 and 2042035_._3_._peg_._336 and 2042035_._3_._peg_._338 and 2042035_._3_._peg_._346 and 2042035_._3_._peg_._371 and 2042035_._3_._peg_._372 and 2042035_._3_._peg_._377 and 2042035_._3_._peg_._379 and 2042035_._3_._peg_._380 and 2042035_._3_._peg_._381 and 2042035_._3_._peg_._385 and 2042035_._3_._peg_._386 and 2042035_._3_._peg_._387 and 2042035_._3_._peg_._388 and 2042035_._3_._peg_._389 and 2042035_._3_._peg_._390 and 2042035_._3_._peg_._392 and 2042035_._3_._peg_._393 and 2042035_._3_._peg_._394 and 2042035_._3_._peg_._395 and 2042035_._3_._peg_._396 and 2042035_._3_._peg_._397 and 2042035_._3_._peg_._398 and 2042035_._3_._peg_._399 and 2042035_._3_._peg_._4 and 2042035_._3_._peg_._400 and 2042035_._3_._peg_._401 and 2042035_._3_._peg_._402 and 2042035_._3_._peg_._403 and 2042035_._3_._peg_._404 and 2042035_._3_._peg_._405 and 2042035_._3_._peg_._407 and 2042035_._3_._peg_._408 and 2042035_._3_._peg_._526 and 2042035_._3_._peg_._556 and 2042035_._3_._peg_._560 and 2042035_._3_._peg_._576 and 2042035_._3_._peg_._806 and 2042035_._3_._peg_._81 and 2042035_._3_._peg_._813 and 2042035_._3_._peg_._820 and 2042035_._3_._peg_._824 and 2042035_._3_._peg_._836 and 2042035_._3_._peg_._921 and 2042035_._3_._peg_._974 and 2042035_._3_._peg_._975 and 2042035_._3_._peg_._982 and 2042035_._3_._peg_._992

140. CDP-diacylglycerol synthetase (n-C16:1), EC 2.7.7.41
   CTP + 1,2-dihexadec-9-enoyl-sn-glycerol 3-phosphate <=> PPi + H+ + CDP-1,2-dihexadec-9-enoylglycerol  (cytosol)
   Genes: 2042035_._3_._peg_._86

141. anteisopentadecanoyl-phosphatidate cytidylyltransferase, EC 2.7.7.41
   CTP + 1,2-dianteisopentadecanoyl-sn-glycerol 3-phosphate <=> PPi + H+ + CDP-1,2-dianteisopentadecanoylglycerol  (cytosol)
   Genes: 2042035_._3_._peg_._86

142. Maltodextrin glucosidase (dextrin)
   5 H2O + Dextrin => 6 D-Glucose  (cytosol)
   Genes: 2042035_._3_._peg_._1311

143. UDPglucosamine 4-epimerase, EC 5.1.3.16
   UDP-glucosamine <=> UDP-galactosamine  (cytosol)
   Genes: 2042035_._3_._peg_._1572

144. Arbutin 6-phosphate glucohydrolase, EC 3.2.1.86
   H2O + Arbutin-6P <=> D-glucose-6-phosphate + Quinol  (cytosol)
   Genes: 2042035_._3_._peg_._1042 or 2042035_._3_._peg_._1184 or 2042035_._3_._peg_._746 or 2042035_._3_._peg_._750

145. 6-phospho-beta-glucosidase
   H2O + Salicin-6P => D-glucose-6-phosphate + Saligenin  (cytosol)
   Genes: 2042035_._3_._peg_._1042 or 2042035_._3_._peg_._1184 or 2042035_._3_._peg_._746 or 2042035_._3_._peg_._750

146. citrate oxaloacetate-lyase (forming acetate from the pro-S carboxymethyl group of citrate), EC 4.1.3.6
   Citrate <=> Acetate + Oxaloacetate  (cytosol)
   Genes: 2042035_._3_._peg_._864 or 2042035_._3_._peg_._865 or 2042035_._3_._peg_._863

147. ATP:erythritol 4-phosphotransferase, EC 2.7.1.27
   ATP + Phycite <=> ADP + D-Erythritol 4-phosphate  (cytosol)
   Genes: 2042035_._3_._peg_._1306

148. rxn04132
   H2O + 5-Hydroxyisourate => CO2 + H+ + (R)-Allantoin  (cytosol)

149. L-Lactate dehydrogenase (menaquinone), EC 1.1.2.3
   L-Lactate + Menaquinone 8 => Pyruvate + Menaquinol 8  (cytosol)
   Genes: 2042035_._3_._peg_._1191 or 2042035_._3_._peg_._830 or 2042035_._3_._peg_._857

150. anteisopentadecanoyl-lipoteichoic acid synthesis (n=24), linked, unsubstituted, EC 2.7.8.12
   24 CDPglycerol + Diglucosyl-1,2 dianteisopentadecanoylglycerol <=> 24 CMP + 24 H+ + Anteisopentadecanoyllipoteichoic acid (n=24), linked, unsubstituted  (cytosol)
   Genes: 2042035_._3_._peg_._174

151. anteisopentadecanoyl-lipoteichoic acid synthesis (n=24), linked, glucose substituted, EC 2.4.1.52
   24 UDP-glucose + Anteisopentadecanoyllipoteichoic acid (n=24), linked, unsubstituted <=> 24 UDP + Anteisopentadecanoyllipoteichoic acid (n=24), linked, glucose substituted  (cytosol)
   Genes: 2042035_._3_._peg_._170

152. anteisopentadecanoyl-lipoteichoic acid synthesis (n=24), unlinked, D-alanine substituted
   24 ATP + 24 D-Alanine + Anteisopentadecanoyllipoteichoic acid (n=24), linked, unsubstituted => 24 PPi + 24 AMP + 47 H+ + Anteisopentadecanoyllipoteichoic acid (n=24), linked, D-alanine substituted  (cytosol)
   Genes: 2042035_._3_._peg_._1681

153. ATP:protein-L-histidine N(pi)-phosphotransferase, EC 2.7.13.1
   ATP + Protein histidine <=> ADP + H+ + Protein N-pros-phosphohistidine  (cytosol)
   Genes: 2042035_._3_._peg_._1057 or 2042035_._3_._peg_._1309 or 2042035_._3_._peg_._1603 or 2042035_._3_._peg_._891 or 2042035_._3_._peg_._892

154. CDP-diacylglycerol synthetase (n-C18:1), EC 2.7.7.41
   CTP + 1,2-dioctadec-11-enoyl-sn-glycerol 3-phosphate <=> PPi + H+ + CDP-1,2-dioctadec-11-enoylglycerol  (cytosol)
   Genes: 2042035_._3_._peg_._86

155. rxn06750, EC 2.4.99.8
   CMP-N-acetylneuraminate + GM2 <=> CMP + H+ + GD2  (cytosol)
   Genes: 2042035_._3_._peg_._1916

156. CDP-diacylglycerol synthetase (n-C16:0), EC 2.7.7.41
   CTP + 1,2-dihexadecanoyl-sn-glycerol 3-phosphate <=> PPi + H+ + CDP-1,2-dihexadecanoylglycerol  (cytosol)
   Genes: 2042035_._3_._peg_._86

157. [Protein]-L-serine epimerase, EC 5.1.1.16
   Protein serine <=> [Protein]-D-serine  (cytosol)
   Genes: 2042035_._3_._peg_._208

158. ADP:D-ribose-5-phosphate adenylyltransferase, EC 2.7.7.35
   ADP + ribose-5-phosphate <=> Phosphate + ADPribose  (cytosol)
   Genes: 2042035_._3_._peg_._168

159. isopentadecanoyl-lipoteichoic acid synthesis (n=24), linked, unsubstituted, EC 2.7.8.12
   24 CDPglycerol + Diglucosyl-1,2 diisopentadecanoylglycerol <=> 24 CMP + 24 H+ + Isopentadecanoyllipoteichoic acid (n=24), linked, unsubstituted  (cytosol)
   Genes: 2042035_._3_._peg_._174

160. isopentadecanoyl-lipoteichoic acid synthesis (n=24), linked, glucose substituted, EC 2.4.1.52
   24 UDP-glucose + Isopentadecanoyllipoteichoic acid (n=24), linked, unsubstituted <=> 24 UDP + Isopentadecanoyllipoteichoic acid (n=24), linked, glucose substituted  (cytosol)
   Genes: 2042035_._3_._peg_._170

161. isopentadecanoyl-lipoteichoic acid synthesis (n=24), unlinked, D-alanine substituted
   24 ATP + 24 D-Alanine + Isopentadecanoyllipoteichoic acid (n=24), linked, unsubstituted => 24 PPi + 24 AMP + 48 H+ + Isopentadecanoyllipoteichoic acid (n=24), linked, D-alanine substituted  (cytosol)
   Genes: 2042035_._3_._peg_._1681

162. CMP-N-acetylneuraminate:alpha-N-acetylneuraminyl-2,3-beta-D-galactoside alpha-2,8-N-acetylneuraminyltransferase, EC 2.4.99.8
   CMP-N-acetylneuraminate + alpha-N-Acetylneuraminyl-2,3-beta-D-galactosyl-R <=> CMP + H+ + alpha-N-Acetylneuraminyl-2,8-alpha-N-acetylneuraminyl-2,3-beta-D- galactosyl-R  (cytosol)
   Genes: 2042035_._3_._peg_._1916

163. Lysolecithin 2,3-acylmutase, EC 5.4.1.1
   3-Lysolecithin <=> 2-Lysolecithin  (cytosol)
   Genes: 2042035_._3_._peg_._1034

164. isopentadecanoyl-phosphatidate cytidylyltransferase, EC 2.7.7.41
   CTP + 1,2-diisopentadecanoyl-sn-glycerol 3-phosphate <=> PPi + H+ + CDP-1,2-diisopentadecanoylglycerol  (cytosol)
   Genes: 2042035_._3_._peg_._86

165. Dihydrolipoamide:NAD+ oxidoreductase, EC 1.8.1.4
   NAD + Dihydrolipoamide <=> NADH + H+ + Lipoamide  (cytosol)
   Genes: 2042035_._3_._peg_._108

166. 6-phospho-beta-D-glucosyl-(1->4)-D-glucose 6-phosphoglucohydrolase, EC 3.2.1.86
   H2O + cellobiose 6-phoshate => D-Glucose + D-glucose-6-phosphate  (cytosol)
   Genes: (2042035_._3_._peg_._1042 or 2042035_._3_._peg_._1184 or 2042035_._3_._peg_._746 or 2042035_._3_._peg_._750) or (2042035_._3_._peg_._1042 or 2042035_._3_._peg_._1184 or 2042035_._3_._peg_._746 or 2042035_._3_._peg_._750)

167. myristoyl-lipoteichoic acid synthesis (n=24), linked, unsubstituted, EC 2.7.8.12
   24 CDPglycerol + Diglucosyl-1,2 dimyristoylglycerol <=> 24 CMP + 24 H+ + Myristoyllipoteichoic acid (n=24), linked, unsubstituted  (cytosol)
   Genes: 2042035_._3_._peg_._174

168. myristoyl-lipoteichoic acid synthesis (n=24), unlinked, D-alanine substituted
   24 ATP + 24 D-Alanine + Myristoyllipoteichoic acid (n=24), linked, unsubstituted => 24 PPi + 24 AMP + 50 H+ + Myristoyllipoteichoic acid (n=24), linked, D-alanine substituted  (cytosol)
   Genes: 2042035_._3_._peg_._1681

169. myristoyl-lipoteichoic acid synthesis (n=24), linked, glucose substituted, EC 2.4.1.52
   24 UDP-glucose + Myristoyllipoteichoic acid (n=24), linked, unsubstituted <=> 24 UDP + Myristoyllipoteichoic acid (n=24), linked, glucose substituted  (cytosol)
   Genes: 2042035_._3_._peg_._170

170. Undecaprenyl-diphospho-N-acetylmuramoyl-(N-acetylglucosamine)-, EC 6.3.1.2
   ATP + NH3 + Undecaprenyl-diphospho-N-acetylmuramoyl--N-acetylglucosamine-L-ala-D-glu-meso-2-6-diaminopimeloyl-D-ala-D-ala => ADP + Phosphate + H+ + Undecaprenyl-diphospho-N-acetylmuramoyl-(N-acetylglucosamine)-L-alanyl-D-glutaminyl-meso-2,6-diaminopimeloyl-D-alanyl-D-alanine  (cytosol)
   Genes: 2042035_._3_._peg_._1528

171. CDP-glycerol:poly(glycerophosphate) glycerophosphotransferase, EC 2.7.8.12
   45 CDPglycerol + N-Acetyl-beta-D-mannosaminyl-1,4-N-acetyl-D- glucosaminyldiphosphoundecaprenol <=> 45 CMP + 45 H+ + Prenol-45n teichoic acid  (cytosol)
   Genes: 2042035_._3_._peg_._174 and 2042035_._3_._peg_._174

172. Poly(glycerol-phosphate) alpha-glucosyltransferase, EC 2.4.1.52
   45 UDP-glucose + Prenol-45n teichoic acid <=> 45 UDP + Prenol-45n teichoic acid-glucose substituted  (cytosol)
   Genes: 2042035_._3_._peg_._170

173. D-alanine-poly(phosphoribitol) ligase, EC 6.1.1.13
   45 ATP + 45 D-Alanine + Prenol-45n teichoic acid => 45 PPi + 45 AMP + 90 H+ + Prenol-45n teichoic acid-alanine substituted  (cytosol)
   Genes: 2042035_._3_._peg_._1681 and 2042035_._3_._peg_._1683 and 2042035_._3_._peg_._1684

174. adenylate kinase (Inorganic triphosphate)
   AMP + Triphosphate <=> ADP + PPi  (cytosol)
   Genes: 2042035_._3_._peg_._383

175. rxn04133
   H2O + 5-Hydroxyisourate => CO2 + H+ + Allantoin  (cytosol)

176. palmitoyl-lipoteichoic acid synthesis (n=24), linked, unsubstituted, EC 2.7.8.12
   24 CDPglycerol + Diglucosyl-1,2 dipalmitoylglycerol <=> 24 CMP + 24 H+ + Palmitoyllipoteichoic acid (n=24), linked, unsubstituted  (cytosol)
   Genes: 2042035_._3_._peg_._174

177. palmitoyl-lipoteichoic acid synthesis (n=24), linked, glucose substituted, EC 2.4.1.52
   24 UDP-glucose + Palmitoyllipoteichoic acid (n=24), linked, unsubstituted <=> 24 UDP + Palmitoyllipoteichoic acid (n=24), linked, glucose substituted  (cytosol)
   Genes: 2042035_._3_._peg_._170

178. palmitoyl-lipoteichoic acid synthesis (n=24), unlinked, D-alanine substituted
   24 ATP + 24 D-Alanine + Palmitoyllipoteichoic acid (n=24), linked, unsubstituted => 24 PPi + 24 AMP + 48 H+ + Palmitoyllipoteichoic acid (n=24), linked, D-alanine substituted  (cytosol)
   Genes: 2042035_._3_._peg_._1681

179. hydrogen peroxide reductase (thioredoxin), EC 1.11.1.-
   H2O2 + trdrd => 2 H2O + trdox  (cytosol)
   Genes: Thioredoxin

180. CDP-diacylglycerol synthetase (n-C14:0), EC 2.7.7.41
   CTP + 1,2-ditetradecanoyl-sn-glycerol 3-phosphate <=> PPi + H+ + CDP-1,2-ditetradecanoylglycerol  (cytosol)
   Genes: 2042035_._3_._peg_._86

181. Lysophospholipase L2 (2-acylglycerophosphoethanolamine, n-C18:0), EC 3.1.1.5
   H+ + Glycerophosphoethanolamine + ocdca => H2O + 2-Acyl-sn-glycero-3-phosphoethanolamine (n-C18:0)  (cytosol)

182. Phospholipase A1 (phosphatidylethanolamine, n-C18:0) (periplasm), EC 3.1.1.32
   H+ + ocdca + 2-Acyl-sn-glycero-3-phosphoethanolamine (n-C18:0) => H2O + phosphatidylethanolamine dioctadecanoyl  (cytosol)

183. trans-hexaprenyltranstransferase, EC 2.5.1.-, 2.5.1.30
   Isopentenyldiphosphate + all-trans-Hexaprenyl diphosphate => PPi + H+ + all-trans-Heptaprenyl diphosphate  (cytosol)

184. rxn12008, EC 2.5.1.-
   Isopentenyldiphosphate + all-trans-Heptaprenyl diphosphate => PPi + H+ + Farnesylfarnesylgeraniol  (cytosol)

185. 2-octaprenyl-6-methoxyphenol hydroxylase
   O2 + 2-Octaprenyl-6-methoxyphenol => H2O + 2-Octaprenyl-6-methoxy-1,4-benzoquinone  (cytosol)

186. Lysophospholipase L1 (2-acylglycerophosphoglycerol, n-C18:0) (periplasm), EC 3.1.1.5
   H+ + ocdca + Glycerophosphoglycerol => H2O + 1-Acyl-sn-glycero-3-phosphoglycerol octadecanoyl  (cytosol)

187. Phospholipase A2 (phosphatidylglycerol, n-C18:0) (periplasm), EC 3.1.1.4
   H+ + ocdca + 1-Acyl-sn-glycero-3-phosphoglycerol octadecanoyl => H2O + Phosphatidylglycerol dioctadecanoyl  (cytosol)

188. stearoyl-cardiolipin synthase
   2 Phosphatidylglycerol dioctadecanoyl => Glycerol + Stearoylcardiolipin (B. subtilis)  (cytosol)

189. Adenosine 3',5'-bisphosphate 3'-phosphohydrolase, EC 3.1.3.7
   H2O + Adenosine 3-5-bisphosphate => Phosphate + AMP  (cytosol)

190. 2-octaprenylphenol hydroxylase
   O2 + 2 2-Octaprenylphenol => 2 2-Octaprenyl-6-hydroxyphenol  (cytosol)

191. TECA4S
   H2O + 30 UDP-glucose + 30 UDP-N-acetyl-D-galactosamine => 30 UDP + 30 H+ + 30 UMP + tcam  (cytosol)

192. S-adenosylmethione:2-demthylmenaquinone methyltransferase (menaquinone 7)
   S-Adenosyl-homocysteine + H+ + Menaquinone 7 => S-Adenosyl-L-methionine + 2dmmq7  (cytosol)

193. 1,4-dihydroxy-2-naphthoate octaprenyltransferase
   NADH + CO2 + PPi + H+ + 2dmmq7 => NAD + 1-4-Dihydroxy-2-naphthoate + all-trans-Heptaprenyl diphosphate  (cytosol)

194. 7-methyl-3-hydroxy-octanoyl-ACP hydro-lyase, EC 4.2.1.0
   7-methyl-3-hydroxy-octanoyl-ACP => H2O + 7-methyl-trans-oct-2-enoyl-ACP  (cytosol)

195. 7-methyl-trans-oct-2-enoyl-ACP:NADP+ oxidoreductase (A-specific), EC 1.3.1.0
   NADPH + H+ + 7-methyl-trans-oct-2-enoyl-ACP => NADP + 7-methyl-octanoyl-ACP  (cytosol)

196. 7-methyl-octanoyl-ACP:malonyl-[acyl-carrier-protein] C-acyltransferase (decarboxylating), EC 2.3.1.0
   Malonyl-acyl-carrierprotein- + 7-methyl-octanoyl-ACP => CO2 + ACP + 9-methyl-3-oxo-decanoyl-ACP  (cytosol)

197. Fatty acid biosynthesis (n-C18:0)
   8 H2O + 16 NADP + 7 CO2 + 7 ACP + Octadecanoyl-ACP => 16 NADPH + 15 H+ + Acetoacetyl-ACP + 7 Malonyl-acyl-carrierprotein-  (cytosol)

198. 4-methyl-hexanoyl-ACP:malonyl-[acyl-carrier-protein] C-acyltransferase (decarboxylating), EC 2.3.1.0
   Malonyl-acyl-carrierprotein- + 4-methyl-hexanoyl-ACP => CO2 + ACP + 6-methyl-3-oxo-octanoyl-ACP  (cytosol)

199. 2-methylbutanoyl-CoA:[acyl-carrier-protein] transferase, EC 2.3.1.0
   2-Methylbutyryl-CoA + ACP => CoA + H+ + 2-methylbutyryl-ACP  (cytosol)

200. 4-methyl-3-oxo-hexanoyl-ACP:malonyl-[acyl-carrier-protein] C-acyltransferase (decarboxylating), EC 2.3.1.0
   Malonyl-acyl-carrierprotein- + 2-methylbutyryl-ACP => CO2 + ACP + 4-methyl-3-oxo-hexanoyl-ACP  (cytosol)

201. 3-methylbutanoyl-CoA:[acyl-carrier-protein] transferase, EC 2.3.1.0
   Isovaleryl-CoA + ACP => CoA + H+ + isovaleryl-ACP  (cytosol)

202. 3-methylbutanoyl-ACP:malonyl-[acyl-carrier-protein] C-acyltransferase (decarboxylating), EC 2.3.1.0
   Malonyl-acyl-carrierprotein- + isovaleryl-ACP => CO2 + ACP + 5-methyl-3-oxo-hexanoyl-ACP  (cytosol)

203. 5-methyl-3-oxo-hexanoyl-ACP:NADP+ oxidoreductase, EC 1.1.1.0
   NADPH + H+ + 5-methyl-3-oxo-hexanoyl-ACP => NADP + 5-methyl-3-hydroxy-hexanoyl-ACP  (cytosol)

204. 5-methyl-3-hydroxy-hexanoyl-ACP hydro-lyase, EC 4.2.1.0
   5-methyl-3-hydroxy-hexanoyl-ACP => H2O + 5-methyl-trans-hex-2-enoyl-ACP  (cytosol)

205. 5-methyl-trans-hex-2-enoyl-ACP:NADP+ oxidoreductase (A-specific), EC 1.3.1.0
   NADPH + H+ + 5-methyl-trans-hex-2-enoyl-ACP => NADP + 5-methyl-hexanoyl-ACP  (cytosol)

206. 5-methyl-hexanoyl-ACP:malonyl-[acyl-carrier-protein] C-acyltransferase (decarboxylating), EC 2.3.1.0
   Malonyl-acyl-carrierprotein- + 5-methyl-hexanoyl-ACP => CO2 + ACP + 7-methyl-3-oxo-octanoyl-ACP  (cytosol)

207. 7-methyl-3-oxo-octanoyl-ACP:NADP+ oxidoreductase, EC 1.1.1.0
   NADPH + H+ + 7-methyl-3-oxo-octanoyl-ACP => NADP + 7-methyl-3-hydroxy-octanoyl-ACP  (cytosol)

208. 4-methyl-3-oxo-hexanoyl-ACP:NADP+ oxidoreductase, EC 1.1.1.0
   NADPH + H+ + 4-methyl-3-oxo-hexanoyl-ACP => NADP + 4-methyl-3-hydroxy-hexanoyl-ACP  (cytosol)

209. 4-methyl-3-hydroxy-hexanoyl-ACP hydro-lyase, EC 4.2.1.0
   4-methyl-3-hydroxy-hexanoyl-ACP => H2O + 4-methyl-trans-hex-2-enoyl-ACP  (cytosol)

210. 4-methyl-trans-hex-2-enoyl-ACP:NADP+ oxidoreductase (A-specific), EC 1.3.1.0
   NADPH + H+ + 4-methyl-trans-hex-2-enoyl-ACP => NADP + 4-methyl-hexanoyl-ACP  (cytosol)

211. 6-methyl-3-oxo-octanoyl-ACP:NADP+ oxidoreductase, EC 1.1.1.0
   NADPH + H+ + 6-methyl-3-oxo-octanoyl-ACP => NADP + 6-methyl-3-hydroxy-octanoyl-ACP  (cytosol)

212. 6-methyl-3-hydroxy-octanoyl-ACP hydro-lyase, EC 4.2.1.0
   6-methyl-3-hydroxy-octanoyl-ACP => H2O + 6-methyl-trans-oct-2-enoyl-ACP  (cytosol)

213. 6-methyl-trans-oct-2-enoyl-ACP:NADP+ oxidoreductase (A-specific), EC 1.3.1.0
   NADPH + H+ + 6-methyl-trans-oct-2-enoyl-ACP => NADP + 6-methyl-octanoyl-ACP  (cytosol)

214. 6-methyl-octanoyl-ACP:malonyl-[acyl-carrier-protein] C-acyltransferase (decarboxylating), EC 2.3.1.0
   Malonyl-acyl-carrierprotein- + 6-methyl-octanoyl-ACP => CO2 + ACP + 8-methyl-3-oxo-decanoyl-ACP  (cytosol)

215. 8-methyl-3-oxo-decanoyl-ACP:NADP+ oxidoreductase, EC 1.1.1.0
   NADPH + H+ + 8-methyl-3-oxo-decanoyl-ACP => NADP + 8-methyl-3-hydroxy-decanoyl-ACP  (cytosol)

216. 8-methyl-3-hydroxy-decanoyl-ACP hydro-lyase, EC 4.2.1.0
   8-methyl-3-hydroxy-decanoyl-ACP => H2O + 8-methyl-trans-dec-2-enoyl-ACP  (cytosol)

217. 8-methyl-trans-dec-2-enoyl-ACP:NADP+ oxidoreductase (A-specific), EC 1.3.1.0
   NADPH + H+ + 8-methyl-trans-dec-2-enoyl-ACP => NADP + 8-methyl-decanoyl-ACP  (cytosol)

218. 8-methyl-decanoyl-ACP:malonyl-[acyl-carrier-protein] C-acyltransferase (decarboxylating), EC 2.3.1.0
   Malonyl-acyl-carrierprotein- + 8-methyl-decanoyl-ACP => CO2 + ACP + 10-methyl-3-oxo-dodecanoyl-ACP  (cytosol)

219. 10-methyl-3-oxo-dodecanoyl-ACP:NADP+ oxidoreductase, EC 1.1.1.0
   NADPH + H+ + 10-methyl-3-oxo-dodecanoyl-ACP => NADP + 10-methyl-3-hydroxy-dodecanoyl-ACP  (cytosol)

220. 10-methyl-3-hydroxy-dodecanoyl-ACP hydro-lyase, EC 4.2.1.0
   10-methyl-3-hydroxy-dodecanoyl-ACP => H2O + 10-methyl-trans-dodec-2-enoyl-ACP  (cytosol)

221. 10-methyl-trans-dodec-2-enoyl-ACP:NADP+ oxidoreductase (A-specific), EC 1.3.1.0
   NADPH + H+ + 10-methyl-trans-dodec-2-enoyl-ACP => NADP + 10-methyl-dodecanoyl-ACP  (cytosol)

222. 10-methyl-dodecanoyl-ACP:malonyl-[acyl-carrier-protein] C-acyltransferase (decarboxylating), EC 2.3.1.0
   Malonyl-acyl-carrierprotein- + 10-methyl-dodecanoyl-ACP => CO2 + ACP + 12-methyl-3-oxo-tetra-decanoyl-ACP  (cytosol)

223. 12-methyl-3-oxo-tetra-decanoyl-ACP:NADP+ oxidoreductase, EC 1.1.1.0
   NADPH + H+ + 12-methyl-3-oxo-tetra-decanoyl-ACP => NADP + 12-methyl-3-hydroxy-tetra-decanoyl-ACP  (cytosol)

224. 12-methyl-3-hydroxy-tetra-decanoyl-ACP hydro-lyase, EC 4.2.1.0
   12-methyl-3-hydroxy-tetra-decanoyl-ACP => H2O + 12-methyl-trans-tetra-dec-2-enoyl-ACP  (cytosol)

225. 12-methyl-trans-tetra-dec-2-enoyl-ACP:NADP+ oxidoreductase (A-specific), EC 1.3.1.0
   NADPH + H+ + 12-methyl-trans-tetra-dec-2-enoyl-ACP => NADP + 12-methyl-tetra-decanoyl-ACP  (cytosol)

226. 12-methyl-tetra-decanoyl-ACP:malonyl-[acyl-carrier-protein] C-acyltransferase (decarboxylating), EC 2.3.1.0
   Malonyl-acyl-carrierprotein- + 12-methyl-tetra-decanoyl-ACP => CO2 + ACP + 14-methyl-3-oxo-hexa-decanoyl-ACP  (cytosol)

227. 14-methyl-3-oxo-hexa-decanoyl-ACP:NADP+ oxidoreductase, EC 1.1.1.0
   NADPH + H+ + 14-methyl-3-oxo-hexa-decanoyl-ACP => NADP + 14-methyl-3-hydroxy-hexa-decanoyl-ACP  (cytosol)

228. 14-methyl-3-hydroxy-hexa-decanoyl-ACP hydro-lyase, EC 4.2.1.0
   14-methyl-3-hydroxy-hexa-decanoyl-ACP => H2O + 14-methyl-trans-hexa-dec-2-enoyl-ACP  (cytosol)

229. 14-methyl-trans-hexa-dec-2-enoyl-ACP:NADP+ oxidoreductase (A-specific), EC 1.3.1.0
   NADPH + H+ + 14-methyl-trans-hexa-dec-2-enoyl-ACP => NADP + 14-methyl-hexa-decanoyl-ACP  (cytosol)

230. 14-methyl-hexa-decanoyl-ACP:[acyl-carrier-protein] transferase, EC 2.3.1.0
   CoA + 2 H+ + 14-methyl-hexa-decanoyl-ACP => fa12coa + ACP  (cytosol)

231. 13-methyl-tetra-decanoyl-ACP:malonyl-[acyl-carrier-protein] C-acyltransferase (decarboxylating), EC 2.3.1.0
   Malonyl-acyl-carrierprotein- + 13-methyl-tetra-decanoyl-ACP => CO2 + ACP + 15-methyl-3-oxo-hexa-decanoyl-ACP  (cytosol)

232. 15-methyl-3-oxo-hexa-decanoyl-ACP:NADP+ oxidoreductase, EC 1.1.1.0
   NADPH + H+ + 15-methyl-3-oxo-hexa-decanoyl-ACP => NADP + 15-methyl-3-hydroxy-hexa-decanoyl-ACP  (cytosol)

233. 15-methyl-3-hydroxy-hexa-decanoyl-ACP hydro-lyase, EC 4.2.1.0
   15-methyl-3-hydroxy-hexa-decanoyl-ACP => H2O + 15-methyl-trans-hexa-dec-2-enoyl-ACP  (cytosol)

234. 15-methyl-trans-hexa-dec-2-enoyl-ACP:NADP+ oxidoreductase (A-specific), EC 1.3.1.0
   NADPH + H+ + 15-methyl-trans-hexa-dec-2-enoyl-ACP => NADP + 15-methyl-hexa-decanoyl-ACP  (cytosol)

235. 15-methyl-hexa-decanoyl-ACP:[acyl-carrier-protein] transferase, EC 2.3.1.0
   CoA + 2 H+ + 15-methyl-hexa-decanoyl-ACP => fa11coa + ACP  (cytosol)

236. 9-methyl-decanoyl-ACP:malonyl-[acyl-carrier-protein] C-acyltransferase (decarboxylating), EC 2.3.1.0
   Malonyl-acyl-carrierprotein- + 9-methyl-decanoyl-ACP => CO2 + ACP + 11-methyl-3-oxo-dodecanoyl-ACP  (cytosol)

237. 11-methyl-3-oxo-dodecanoyl-ACP:NADP+ oxidoreductase, EC 1.1.1.0
   NADPH + H+ + 11-methyl-3-oxo-dodecanoyl-ACP => NADP + 11-methyl-3-hydroxy-dodecanoyl-ACP  (cytosol)

238. 11-methyl-3-hydroxy-dodecanoyl-ACP hydro-lyase, EC 4.2.1.0
   11-methyl-3-hydroxy-dodecanoyl-ACP => H2O + 11-methyl-trans-dodec-2-enoyl-ACP  (cytosol)

239. 11-methyl-trans-dodec-2-enoyl-ACP:NADP+ oxidoreductase (A-specific), EC 1.3.1.0
   NADPH + H+ + 11-methyl-trans-dodec-2-enoyl-ACP => NADP + 11-methyl-dodecanoyl-ACP  (cytosol)

240. 11-methyl-dodecanoyl-ACP:malonyl-[acyl-carrier-protein] C-acyltransferase (decarboxylating), EC 2.3.1.0
   Malonyl-acyl-carrierprotein- + 11-methyl-dodecanoyl-ACP => CO2 + ACP + 13-methyl-3-oxo-tetra-decanoyl-ACP  (cytosol)

241. 13-methyl-3-oxo-tetra-decanoyl-ACP:NADP+ oxidoreductase, EC 1.1.1.0
   NADPH + H+ + 13-methyl-3-oxo-tetra-decanoyl-ACP => NADP + 13-methyl-3-hydroxy-tetra-decanoyl-ACP  (cytosol)

242. 13-methyl-3-hydroxy-tetra-decanoyl-ACP hydro-lyase, EC 4.2.1.0
   13-methyl-3-hydroxy-tetra-decanoyl-ACP => H2O + 13-methyl-trans-tetra-dec-2-enoyl-ACP  (cytosol)

243. 13-methyl-trans-tetra-dec-2-enoyl-ACP:NADP+ oxidoreductase (A-specific), EC 1.3.1.0
   NADPH + H+ + 13-methyl-trans-tetra-dec-2-enoyl-ACP => NADP + 13-methyl-tetra-decanoyl-ACP  (cytosol)

244. 9-methyl-3-oxo-decanoyl-ACP:NADP+ oxidoreductase, EC 1.1.1.0
   NADPH + H+ + 9-methyl-3-oxo-decanoyl-ACP => NADP + 9-methyl-3-hydroxy-decanoyl-ACP  (cytosol)

245. 9-methyl-3-hydroxy-decanoyl-ACP hydro-lyase, EC 4.2.1.0
   9-methyl-3-hydroxy-decanoyl-ACP => H2O + 9-methyl-trans-dec-2-enoyl-ACP  (cytosol)

246. 9-methyl-trans-dec-2-enoyl-ACP:NADP+ oxidoreductase (A-specific), EC 1.3.1.0
   NADPH + H+ + 9-methyl-trans-dec-2-enoyl-ACP => NADP + 9-methyl-decanoyl-ACP  (cytosol)